One subsystem of Leptolyngbya_sp.O-77 (paromita98/RECONSTRUCTION-OF-GENOME-SCALE-METABOLIC-MODEL), a genome-scale metabolic model of an organism or community that the file does not name: 9 reactions and 2 genes.

reaction | equation | compartment | EC | gene rule | PMID
1D-myo-Inositol 1-phosphate phosphohydrolase | H2O + Inositol 1-phosphate => Phosphate + L-Inositol | cytosol | 3.1.3.25 | NZ_AP017367_1_2363619_2364395 | -
1D-myo-Inositol 4-phosphate phosphohydrolase | H2O + Inositol 4-phosphate => Phosphate + L-Inositol | cytosol | 3.1.3.25 | NZ_AP017367_1_2363619_2364395 | -
1D-myo-Inositol 3-phosphate phosphohydrolase | H2O + Inositol 3-phosphate => Phosphate + L-Inositol | cytosol | 3.1.3.25 | NZ_AP017367_1_2363619_2364395 | -
myo-inositol-hexakisphosphate 4-phosphohydrolase | H2O + Phytate => Phosphate + H+ + Inositol 1,2,3,5,6-pentakisphosphate | cytosol | 3.1.3.62, 3.1.3.26 | NZ_AP017367_1_605234_607021 | -
myo-inositol-phosphate phosphohydrolase | H2O + myo-Inositol phosphate => Phosphate + L-Inositol | cytosol | 3.1.3.25 | NZ_AP017367_1_2363619_2364395 | -
RXN-10953 | H2O + L-myo-Inositol 5-phosphate => Phosphate + H+ + L-Inositol | cytosol | 3.1.3.25 | NZ_AP017367_1_2363619_2364395 | -
RXN-10949 | H2O + (1R,2R,3R,4R,5R,6S)-2,3,4,5,6-pentahydroxycyclohexyl phosphate => Phosphate + L-Inositol | cytosol | 3.1.3.25 | NZ_AP017367_1_2363619_2364395 | -
myo-inositol-hexakisphosphate 4-phosphohydrolase | H2O + Phytate => Phosphate + 6 H+ + (1R,2R,3S,4R,5S,6S)-6-hydroxycyclohexane-1,2,3,4,5-pentayl pentakis(phosphate) | cytosol | 3.1.3.62, 3.1.3.26 | NZ_AP017367_1_605234_607021 | -
myo-Inositol Synthesis | H2O + D-glucose-6-phosphate => Phosphate + L-Inositol | cytosol | 3.1.3.25 | NZ_AP017367_1_2363619_2364395 | -

Genes: NZ_AP017367_1_2363619_2364395, NZ_AP017367_1_605234_607021

Subsystem: phytate degradation I